# Monobactam biosynthesis - Enterobacter hormaechei subsp. hoffmannii ECR091
KEGG pathway eclc00261
Organism: Enterobacter hormaechei subsp. hoffmannii ECR091 (Prokaryotes > Bacteria > Enterobacteria > Enterobacter)
Derived from the reference map by orthology, which does not show that the pathway is active here.
Class: Metabolism > Biosynthesis of other secondary metabolites

[Reactions]
* L-Aspartate => 4-Phospho-L-aspartate. ATP + L-Aspartate <=> ADP + 4-Phospho-L-aspartate (R00480, EC 2.7.2.4). Catalysed by aspartate kinase: ECR091_01590; bifunctional aspartokinase / homoserine dehydrogenase 1: thrA (ECR091_03310); bifunctional aspartokinase / homoserine dehydrogenase 2: metL (ECR091_21440).
* Sulfate => Adenylyl sulfate. ATP + Sulfate <=> Diphosphate + Adenylyl sulfate (R00529, EC 2.7.7.4). Catalysed by sulfate adenylyltransferase subunit 1: cysN (ECR091_16970); sulfate adenylyltransferase subunit 2: ECR091_16975.
* Pyruvate + L-Aspartate 4-semialdehyde => (2S,4S)-4-Hydroxy-2,3,4,5-tetrahydrodipicolinate. L-Aspartate 4-semialdehyde + Pyruvate <=> (2S,4S)-4-Hydroxy-2,3,4,5-tetrahydrodipicolinate + H2O (R10147, EC 4.3.3.7). Catalysed by 4-hydroxy-tetrahydrodipicolinate synthase: ECR091_15575.
* (2S,4S)-4-Hydroxy-2,3,4,5-tetrahydrodipicolinate => 2,3,4,5-Tetrahydrodipicolinate. 2,3,4,5-Tetrahydrodipicolinate + NAD+ + H2O <=> (2S,4S)-4-Hydroxy-2,3,4,5-tetrahydrodipicolinate + NADH + H+ (R04198, EC 1.17.1.8). Catalysed by 4-hydroxy-tetrahydrodipicolinate reductase: ECR091_03410.
* (2S,4S)-4-Hydroxy-2,3,4,5-tetrahydrodipicolinate => 2,3,4,5-Tetrahydrodipicolinate. 2,3,4,5-Tetrahydrodipicolinate + NADP+ + H2O <=> (2S,4S)-4-Hydroxy-2,3,4,5-tetrahydrodipicolinate + NADPH + H+ (R04199, EC 1.17.1.8). Catalysed by 4-hydroxy-tetrahydrodipicolinate reductase: ECR091_03410.

[Other genes on the map]
* ECR091_20490: aspartate-semialdehyde dehydrogenase [K00133; EC 1.2.1.11]
